Nucleotide salvage pathway in Acinetobacter baumannii AA 014
Subsystem of AGORA2 Acinetobacter baumannii AA 014, a genome-scale metabolic model of Acinetobacter baumannii AA 014, version 2.01. It holds 3 reactions and 2 genes.

- Guanine + 5-Phospho-alpha-D-ribose 1-diphosphate => GMP + Diphosphate in the cytosol. Guanine Phosphoribosyltransferase (EC 2.4.2.22, 2.4.2.7, 2.4.2.8), encoded by ACINAA014_RS06230. Rhea 25427; KEGG R01229; MetaNetX MNXR100409.
- Hypoxanthine + 5-Phospho-alpha-D-ribose 1-diphosphate => IMP + Diphosphate in the cytosol. Hypoxanthine Phosphoribosyltransferase (Hypoxanthine) (EC 2.4.2.8), encoded by ACINAA014_RS06230. Rhea 17976; KEGG R01132; MetaNetX MNXR100752.
- 5-Phospho-alpha-D-ribose 1-diphosphate + uracil => Diphosphate + UMP in the cytosol. uracil phosphoribosyltransferase (EC 2.4.2.9), encoded by unknown gene and ACINAA014_RS07825. KEGG R00966; MetaNetX MNXR105142.